A KEGG organism pathway
Organism: Salmonella enterica subsp. enterica serovar Enteritidis EC20090135 (Prokaryotes > Bacteria > Enterobacteria > Salmonella)
Genes are placed on KEGG's reference pathway by orthology. The organism may not use every step.

Genes
* AU38_19215: UDP-phosphate N-acetylglucosaminyl 1-phosphate transferase [K02851; EC 2.7.8.33, 2.7.8.35]

This pathway is O-Antigen repeat unit biosynthesis - Salmonella enterica subsp. enterica serovar Enteritidis EC20090135.
KEGG pathway sena00542
Class: Metabolism > Glycan biosynthesis and metabolism
